Organism: Mus musculus
Category: Metabolic

Reactions and transport
1. NADH + Dihydroxyacetone phosphate + Hydrogen Ion => NAD + Glycerol 3-phosphate; catalysed by Glycerol-3-phosphate dehydrogenase [NAD(+)], cytoplasmic (Gpd1)
2. Nonadecanoyl-CoA + Glycerol 3-phosphate => Coenzyme A + LPA(19:0/0:0); catalysed by Glycerol-3-phosphate acyltransferase 1, mitochondrial (Gpam)
3. Transport: LPA(19:0/0:0) [Mitochondrial Outer Membrane] => LPA(19:0/0:0) [Endoplasmic Reticulum Membrane]
4. Eicosanoyl-CoA + LPA(19:0/0:0) => Coenzyme A + PA(19:0/20:0); catalysed by 1-acyl-sn-glycerol-3-phosphate acyltransferase beta (Agpat2)
5. PA(19:0/20:0) + Water => DG(19:0/20:0/0:0) + Phosphate; catalysed by Phosphatidate phosphatase LPIN1 (Lpin1)
6. DG(19:0/20:0/0:0) + Isononadecanoyl-CoA => TG(19:0/20:0/i-19:0) + Coenzyme A; catalysed by Diacylglycerol O-acyltransferase 1 (Dgat1)

Linked pathways
Glycolysis via Dihydroxyacetone phosphate

Proteins
Diacylglycerol O-acyltransferase 1 (Dgat1, Q9Z2A7); Glycerol-3-phosphate acyltransferase 1, mitochondrial (Gpam, Q61586); Phosphatidate phosphatase LPIN1 (Lpin1, Q91ZP3); 1-acyl-sn-glycerol-3-phosphate acyltransferase beta (Agpat2, Q8K3K7); Glycerol-3-phosphate dehydrogenase [NAD(+)], cytoplasmic (Gpd1, P13707)

Metabolites
Coenzyme A; DG(19:0/20:0/0:0); Dihydroxyacetone phosphate; Eicosanoyl-CoA; Glycerol 3-phosphate; Hydrogen Ion; Isononadecanoyl-CoA; LPA(19:0/0:0); NAD; NADH; Nonadecanoyl-CoA; PA(19:0/20:0); Phosphate; TG(19:0/20:0/i-19:0); Water

Summary
A triglyceride (TG, triacylglycerol, TAG, or triacylglyceride) is an ester derived from glycerol and three fatty acids. Triglycerides are the main constituents of body fat in humans and other animals, as well as vegetable fat. They are also present in the blood to enable the bidirectional transference of adipose fat and blood glucose from the liver, and are a major component of human skin oils (Wikipedia). De novo biosynthesis of triglycerides is also known as the phosphatidic acid pathway, and it is mainly associated with the liver and adipose tissue. All membrane-localized enzymes are coloured dark green in the image. First, dihydroxyacetone phosphate (or glycerone phosphate) from glycolysis is used by the cytosolic enzyme glycerol-3-phosphate dehydrogenase [NAD(+)] to synthesize sn-glycerol 3-phosphate. Second, the mitochondrial outer membrane enzyme glycerol-3-phosphate acyltransferase esterifies an acyl-group to the sn-1 position of sn-glycerol 3-phosphate to form 1-acyl-sn-glycerol 3-phosphate (lysophosphatidic acid or LPA). The next three steps are localized to the endoplasmic reticulum membrane. The enzyme 1-acyl-sn-glycerol-3-phosphate acyltransferase converts LPA into phosphatidic acid (1,2-diacyl-sn-glycerol 3-phosphate) by esterifying an acyl-group to the sn-2 position of the glycerol backbone. Next, magnesium-dependent phosphatidate phosphatase catalyzes the conversion of phosphatidic acid into diacylglycerol. Last, the enzyme diacylglycerol O-acyltransferase synthesizes triacylglycerol from diacylglycerol and a fatty acyl-CoA.

Pathway: De Novo Triacylglycerol Biosynthesis TG(19:0/20:0/i-19:0) (SMP0101620, PW102660)